EMBL GEMs Chryseobacterium antarcticum LMG 24720, a genome-scale metabolic model of Chryseobacterium antarcticum LMG 24720: subsystems with one or two reactions
The model file names no subsystems; reactions are grouped by the subsystem or pathway that their identifiers have in BiGG, VMH, KEGG or MetaCyc, so a group may be only a fragment of its pathway.

Ubiquinone and other terpenoid-quinone biosynthesis
- 2-Oxoglutarate + H+ + Isochorismate -> 2-Succinyl-6-hydroxy-2,4-cyclohexadiene-1-carboxylate + CO2 + Pyruvate in the cytosol. 2 succinyl 6 hydroxy 2 4 cyclohexadiene 1 carboxylate synthase (EC 2.2.1.9, 2.5.1.64, 4.1.1.71), encoded by WP_034717806.1.

Benzoate degradation
- Coenzyme A + 3-Oxoadipyl-CoA -> Acetyl-CoA + Succinyl-CoA in the cytosol. 3-oxoadipyl-CoA thiolase (EC 2.3.1.174), encoded by WP_034715974.1.

Urea cycle and metabolism of amino groups
- 4-Aminobutanal + H2O + Nicotinamide adenine dinucleotide phosphate -> 4-Aminobutanoate + 2 H+ + Nicotinamide adenine dinucleotide phosphate - reduced in the cytosol. 4-Aminobutyraldehyde:NAD+ oxidoreductase (EC 1.2.1.3), encoded by WP_034717152.1.

Aminosugars metabolism
- N-Acetyl-D-glucosamine 6-phosphate <-> N-Acetyl-D-glucosamine 1-phosphate in the cytosol. Phosphoacetylglucosamine mutase (EC 5.4.2.3), no gene assigned.

Propanoate metabolism
- ATP + Coenzyme A + Propionate (n-C3:0) -> AMP + Propanoyl-CoA + Diphosphate in the cytosol. Acetyl-CoA synthase (propionate) (EC 6.2.1.17), encoded by WP_034716306.1.

Nucleotides and nucleic acids
- ATP + Deoxycytidine -> ADP + DCMP + H+ in the cytosol. Deoxycytidine kinase (EC 2.7.1.145, 2.7.1.213, 2.7.1.74), encoded by WP_034720379.1.

Nucleotides
- DAMP + DATP <-> 2 DADP in the cytosol. Adenylate kinase (d form), encoded by WP_034716645.1.

IMP Biosynthesis
- 5-amino-1-(5-phospho-D-ribosyl)imidazole + CO2 <-> 5-amino-1-(5-phospho-D-ribosyl)imidazole-4-carboxylate + H+ in the cytosol. Phosphoribosylaminoimidazole carboxylase (EC 4.1.1.21), encoded by WP_034717073.1 and WP_034719599.1.

TCA cycle
- Nicotinamide adenine dinucleotide + Dihydrolipoamide -> H+ + Nicotinamide adenine dinucleotide - reduced + Lipoamide in the cytosol. Pyruvate dehydrogenase (dihydrolipoamide dehydrogenase) reversible (EC 1.8.1.4), encoded by WP_034716244.1 or WP_034720963.1.
- 2-Oxoglutarate + H+ + Lipoamide <-> CO2 + S Succinyldihydrolipoamide in the cytosol. Oxoglutarate dehydrogenase (lipoamide) (EC 1.2.4.2), no gene assigned.

Amino Acid Metabolism
- L-Alanine + H2O + Nicotinamide adenine dinucleotide -> H+ + Nicotinamide adenine dinucleotide - reduced + Ammonium + Pyruvate in the cytosol. L-alanine dehydrogenase (EC 1.4.1.1), encoded by WP_034720502.1.
- ATP + Coenzyme A + Indole 3 acetate -> AMP + Diphosphate + S-2-(indol-3-yl)acetyl-CoA in the cytosol. Phenylacetate-CoA ligase (indoleacetate), encoded by WP_034719333.1.

Redox Metabolism
- Formaldehyde + H2O + Nicotinamide adenine dinucleotide -> Formate + 2 H+ + Nicotinamide adenine dinucleotide - reduced in the cytosol. Aldehyde dehydrogenase  formaldehyde  NAD (EC 1.2.1.46), encoded by WP_034717152.1 or WP_034718820.1.

Tryptophan metabolism
- H2O + Nicotinamide adenine dinucleotide + Indole 3 acetaldehyde -> 2 H+ + Nicotinamide adenine dinucleotide - reduced + Indole 3 acetate in the cytosol. Aldehyde dehydrogenase (indole-3-acetaldehyde, NAD) (EC 1.2.1.3), encoded by WP_034716576.1.

Purine metabolism
- Allantoin [extracellular space] + H+ [extracellular space] <-> Allantoin [cytosol] + H+ [cytosol]. Allantoin transport in via proton symport, no gene assigned.
- ATP + Deoxyadenosine -> ADP + DAMP + H+ in the cytosol. Deoxyadenosine kinase (EC 2.7.1.76), encoded by WP_034720379.1.

Starch metabolism
- 199 H2O + Amylose (n=300 repeat units, alpha-1,4-glc) -> 100 D-Glucose + 100 Maltose in the extracellular space. Amylose hydrolysis by alpha-1,4-amylase, encoded by WP_034716998.1.

Phenylalanine, tyrosine and tryptophan biosynthesis
- Chorismate + Ammonium -> Anthranilate + H+ + H2O + Pyruvate in the cytosol. Anthranilate synthase 2 (EC 4.1.3.27), encoded by WP_034720454.1 and WP_034720457.1.

Cellulose Metabolism
- Phosphate + Cellobiose <-> D-Glucose 1-phosphate + D-Glucose in the cytosol. Cellobiose phosphorylase (EC 2.4.1.20), encoded by WP_034719666.1.

Other Amino Acid Metabolism
- Choline + Nicotinamide adenine dinucleotide -> Betaine aldehyde + H+ + Nicotinamide adenine dinucleotide - reduced in the cytosol. Choline dehydrogenase (EC 1.1.1.1), no gene assigned.
- L-Alanine + Reduced glutathione -> Cys-Gly + 5 L Glutamyl L alanine in the cytosol. G glutamyltransferase (EC 2.3.2.2), encoded by WP_034720411.1.

cyanophycin metabolism
- 2 H2O + Cyanophycin (multi-Larginyl-poli [L--aspartic acid]) polimer (n+2) -> L-Arginine + L-Aspartate + Cyanophycin (multi-Larginyl-poli [L--aspartic acid]) polimer (n) in the cytosol. Cyanophycinase, encoded by WP_034720643.1.
- L-Arginine + L-Aspartate + 2 ATP + Cyanophycin (multi-Larginyl-poli [L--aspartic acid]) polimer (n) -> 2 ADP + 2 H+ + 2 Phosphate + Cyanophycin (multi-Larginyl-poli [L--aspartic acid]) polimer (n+2) in the cytosol. Cyanophycin sinthetase, encoded by WP_034720645.1.

Membrane bioenergetics
- 4 H+ [cytosol] + 0.5 O2 [cytosol] + Menaquinol 7 [cytosol] -> H2O [cytosol] + 4 H+ [extracellular space] + Menaquinone 7 [cytosol]. Menauinol oxidase  72 protons, no gene assigned.
- H+ + Nicotinamide adenine dinucleotide - reduced + Menaquinone 7 -> Nicotinamide adenine dinucleotide + Menaquinol 7 in the cytosol. NADH dehydrogenase  Menaquinone 7  no proton, encoded by WP_034717162.1.

Fatty Acid Metabolism
- H+ + Nicotinamide adenine dinucleotide phosphate - reduced + O2 + Stearoyl-CoA (n-C18:0CoA) -> 2 H2O + Nicotinamide adenine dinucleotide phosphate + Octadecenoyl-CoA (n-C18:1CoA) in the cytosol. Stearoyl CoA desaturase  n C180CoA   n C181CoA (EC 1.14.19.1), no gene assigned.
- ATP + 9 Coenzyme A + 8 Flavin adenine dinucleotide oxidized + 8 H2O + 8 Nicotinamide adenine dinucleotide + Octadecanoate (n-C18:0) -> 9 Acetyl-CoA + AMP + 8 Flavin adenine dinucleotide reduced + 8 H+ + 8 Nicotinamide adenine dinucleotide - reduced + Diphosphate in the cytosol. Fatty acid oxidation (octadecanoate), no gene assigned.

Folate biosynthesis
- Dihydroneopterin -> Glycolaldehyde + 2 Amino 4 hydroxy 6 hydroxymethyl 7 8 dihydropteridine in the cytosol. Dihydroneopterin aldolase, encoded by WP_034719257.1 or WP_051803768.1.

Phenylacetyl-CoA pathway
- Coenzyme A + 2 H2O + 1,2-Dihydroxy-1,2-dihydrophenylacetyl-CoA -> (3S)-3-Hydroxyadipyl-CoA + Acetyl-CoA + H+ + H2 in the cytosol. 1,2-Dihydroxy-1,2-dihydrophenylacetyl-CoA Hydratase/Isomerase/Ketothiolase complex, encoded by WP_034715974.1 and WP_034718731.1 and WP_034718805.1.

Energy Metabolism
- 2 Fe3+ [extracellular space] + Ubiquinol [cytosol] -> 2 Fe2+ [extracellular space] + 2 H+ [extracellular space] + Ubiquinone [cytosol]. Quinon:iron(III) oxidoreductase, no gene assigned.
- 3 H+ [cytosol] + Nicotinamide adenine dinucleotide - reduced [cytosol] + Ubiquinone [cytosol] -> Nicotinamide adenine dinucleotide [cytosol] + 2 H+ [extracellular space] + Ubiquinol [cytosol]. NADH dehydrogenase, encoded by WP_034720136.1.

Central Metabolism
- Acetoacetate + Succinyl-CoA -> Acetoacetyl-CoA + Succinate in the cytosol. 3-oxoacid CoA-transferase (Succinyl-CoA: acetoacetate) (EC 2.8.3.5), encoded by WP_034716394.1 or WP_034716402.1 or (WP_034716394.1 and WP_034716402.1).
- Menaquinone 8 [cytosol] + Succinate [cytosol] + 2 H+ [periplasm] -> Fumarate [cytosol] + 2 H+ [cytosol] + Menaquinol 8 [cytosol]. Fumarate reductase / succinate dehydrogenase (irreversible) (periplasmic, membrane potential dissipating), encoded by WP_034718748.1 and WP_034718749.1 and WP_034718751.1.

Galactose metabolism
- Alpha-D-Galactose 1-phosphate + H+ + UTP <-> Diphosphate + UDPgalactose in the cytosol. Galactose 1 phosphate uridylyltransferase (EC 2.7.7.64), no gene assigned.

One carbon pool by folate
- 5,6,7,8-Tetrahydrofolate + S Aminomethyldihydrolipoylprotein -> 5,10-Methylenetetrahydrofolate + Ammonium + Dihydrolipolprotein in the cytosol. Glycine cleavage complex (EC 2.1.2.10), encoded by WP_034717048.1 or (WP_034717048.1 and WP_034718964.1).

Membrane Metabolism
- 5 L Glutamyl L alanine -> L-Alanine + 5-Oxoproline in the cytosol. GGLUCT2, no gene assigned.

Glyoxylate and dicarboxylate metabolism
- Glyoxylate + H2O + Nicotinamide adenine dinucleotide -> 2 H+ + Nicotinamide adenine dinucleotide - reduced + Oxalate in the cytosol. Glyoxylate oxidase, encoded by WP_034717152.1.

Glycerolipid metabolism
- D-Glyceraldehyde + H2O + Nicotinamide adenine dinucleotide -> (R)-Glycerate + 2 H+ + Nicotinamide adenine dinucleotide - reduced in the cytosol. D-Glyceraldehyde dehydrogenase (EC 1.2.1.3), encoded by WP_034716576.1 or WP_034717152.1.

Glycogen Metabolism
- 1124 H2O + Glycogen (n=1500 repeat units) (glc alpha 1,4/6 glc) -> 750 D-Glucose + 375 Maltose in the extracellular space. Glycogen hydrolysis by samylases, encoded by WP_034716998.1.

Calvin cycle/Pentose phosphate pathway
- (R)-S-Lactoylglutathione <-> Reduced glutathione + Methylglyoxal in the cytosol. Glyoxalase I; Ni-dependent (EC 4.4.1.5), no gene assigned.

Glutathione metabolism
- 2 Reduced glutathione + Hydrogen peroxide -> Oxidized glutathione + 2 H2O in the cytosol. Glutathione peridoxase (EC 1.11.1.9), encoded by WP_034720580.1.
- ATP + 2 H2O + 5-Oxoproline -> ADP + L-Glutamate + H+ + Phosphate in the cytosol. 5-Oxoproline amidohydrolase (ATP-hydrolysing) (ir) (EC 3.5.2.9), no gene assigned.

Butanoate metabolism
- CO2 + H2O <-> H+ + Bicarbonate in the cytosol. HCO3 equilibration reaction (EC 4.2.1.1), encoded by WP_034717646.1 (can also be spontaneous).

Terpenoid backbone biosynthesis
- Hydroxymethylglutaryl CoA -> Acetoacetate + Acetyl-CoA in the cytosol. Hydroxymethylglutaryl-CoA lyase (EC 4.1.3.4), encoded by WP_034718356.1.

Starch and sucrose metabolism
- H2O + Maltose -> 2 D-Glucose in the cytosol. Alpha glucosidase (EC 3.2.1.20), encoded by WP_081864359.1.

Fructose and mannose metabolism
- GTP + H+ + D-Mannose 1-phosphate -> GDP-D-mannose + Diphosphate in the cytosol. Mannose 1 phosphate guanylyltransferase (EC 2.7.7.13), encoded by WP_034719388.1.

1 2 Propanediol Catabolism
- Coenzyme A + Nicotinamide adenine dinucleotide + Propanal <-> H+ + Nicotinamide adenine dinucleotide - reduced + Propanoyl-CoA in the cytosol. Methylmalonate-semialdehyde dehydrogenase (propanol) (EC 1.2.1.87), no gene assigned.

Wood Ljungadhl Pathway
- H+ + 5,10-Methylenetetrahydrofolate + 2 Nicotinamide adenine dinucleotide - reduced + Ferredoxin (oxidized form 4:2) <-> 5-Methyltetrahydrofolate + 2 Nicotinamide adenine dinucleotide + Ferredoxin (reduced form 4:2) in the cytosol. 5,10-methylenetetrahydrofolate reductase (Ferredoxin) Electron bifurcating, no gene assigned.

Nicotinate and nicotinamide metabolism
- H+ + Nicotinate + 5-Phospho-alpha-D-ribose 1-diphosphate -> Nicotinate D-ribonucleotide + Diphosphate in the cytosol. NAPRTase (EC 2.4.2.11), encoded by WP_034719042.1.

Other
- H+ + Ammonia <-> Ammonium in the cytosol. Ammomnium proton dissociation, spontaneous (no gene).

Biomass and maintenance functions
- ATP + H2O -> ADP + H+ + Phosphate in the cytosol. Nucleoside-triphosphatase (ATP) (EC 3.6.4.9), encoded by WP_034717787.1 or WP_034718931.1 or WP_034720651.1.
- ATP + H2O -> ADP + H+ + Phosphate in the cytosol. ATP maintenance requirement (EC 3.6.1.15, 3.6.1.3, 3.6.1.5), spontaneous (no gene).

Nitrite metabolism
- Nitrate + Reduced thioredoxin -> H2O + Nitrite + Oxidized thioredoxin in the cytosol. NTRARz, encoded by WP_034716870.1.

Arabinogalactan biosynthesis
- DTDP-L-rhamnose + Undecaprenyl diphospho N-acetyl-glucosamine -> DTDP + H+ + Rhamanosyl-N-acetylglucosamyl-undecaprenyl diphosphate in the cytosol. Rhamnosyltransferase (LPS O16 antigen biosynthesis), encoded by WP_034716584.1.

Aromatic Acid Breakdown
- Phenylacetic acid [extracellular space] <-> Phenylacetic acid [periplasm]. Phenylacetic acid transport via outer membrane porin, encoded by WP_034719881.1.

Gluconeogenesis
- H+ + Pyruvate + Lipoamide -> CO2 + S-Acetyldihydrolipoamide in the cytosol. Pyruvate dehydrogenase (lipoamide) (EC 1.2.4.1), encoded by WP_034716244.1 or WP_034716248.1.
- Coenzyme A + S-Acetyldihydrolipoamide <-> Acetyl-CoA + Dihydrolipoamide in the cytosol. Pyruvate dehydrogenase (dihydrolipoamide) reversible (EC 2.3.1.12), no gene assigned.

Phenylalanine metabolism
- H2 + O2 + Phenylacetyl-CoA -> 1,2-Dihydroxy-1,2-dihydrophenylacetyl-CoA in the cytosol. Phenylacetyl-CoA oxygenase/reductase, encoded by (WP_034716065.1 and WP_034718634.1 and WP_034718807.1 and WP_034718808.1 and WP_034721156.1) or (WP_034718634.1 and WP_034718636.1 and WP_034718807.1 and WP_034718808.1 and WP_034721156.1).

Respiration
- ATP + Diphosphate -> ADP + Inorganic triphosphate in the cytosol. Polyphosphate kinase, encoded by WP_034718920.1 or WP_034719046.1.
- ATP + Phosphate -> ADP + Diphosphate in the cytosol. Polyphosphate kinase, encoded by WP_034718920.1 or WP_034719046.1.

Vitamin B6 metabolism
- O2 + Pyridoxine -> Hydrogen peroxide + Pyridoxal in the cytosol. Pyridoxine oxidase (EC 1.4.3.5), encoded by WP_034720041.1.

Pyridoxine Metabolism
- 2 Hydrogen peroxide + Pyridoxamine -> 2 H2O + Ammonium + 0.5 O2 + Pyridoxal in the cytosol. Pyridoxal oxidase (EC 1.4.3.5), encoded by WP_034720041.1.

Alternate Carbon source
- H2O + Raffinose -> D-Fructose + Melibiose in the periplasm. Raffinose hydrolase (EC 3.2.1.26), no gene assigned.

FUM transport
- Succinate [cytosol] + Fumarate [extracellular space] <-> Fumarate [cytosol] + Succinate [extracellular space]. Succinate:fumarate antiporter, encoded by WP_034716540.1.

Cofactor and Prosthetic Group Metabolism
- Hydrogen peroxide + Reduced thioredoxin -> 2 H2O + Oxidized thioredoxin in the cytosol. Hydrogen peroxide reductase (thioredoxin) (EC 1.11.1.16), encoded by (WP_034716603.1 and WP_034717880.1) or (WP_034717880.1 and WP_034719225.1).

Aminosugar metabolism
- H2O + UDP-N-acetyl-D-glucosamine -> N-Acetyl-D-mannosamine + H+ + UDP in the cytosol. UDP-N-acetyl-D-glucosamine 2-epimerase (Hydrolysis) (EC 5.1.3.7), encoded by WP_034719416.1.